# Vitamin B6 metabolism - Arthrobacter sp. Hiyo8
KEGG pathway arh00750
Organism: Arthrobacter sp. Hiyo8 (Prokaryotes > Bacteria > Actinomycetota > Arthrobacter)
Derived from the reference map by orthology, which does not show that the pathway is active here.
Class: Metabolism > Metabolism of cofactors and vitamins

[Reactions]
  2-Oxo-3-hydroxy-4-phosphobutanoate <=> O-Phospho-4-hydroxy-L-threonine. O-Phospho-4-hydroxy-L-threonine + 2-Oxoglutarate <=> 2-Oxo-3-hydroxy-4-phosphobutanoate + L-Glutamate (R05085, EC 2.6.1.52). Catalysed by phosphoserine aminotransferase: AHiyo8_22790.
  D-Ribose 5-phosphate + D-Glyceraldehyde 3-phosphate + L-Glutamine => Pyridoxal phosphate. D-Ribose 5-phosphate + D-Glyceraldehyde 3-phosphate + L-Glutamine <=> Pyridoxal phosphate + L-Glutamate + 3 H2O + Orthophosphate (R10089, EC 4.3.3.6). Catalysed by pyridoxal 5'-phosphate synthase pdxS subunit: AHiyo8_64570; pyridoxal 5'-phosphate synthase pdxT subunit: AHiyo8_64660.
  O-Phospho-4-hydroxy-L-threonine => 4-Hydroxy-L-threonine. O-Phospho-4-hydroxy-L-threonine + H2O <=> 4-Hydroxy-L-threonine + Orthophosphate (R05086, EC 4.2.3.1). Catalysed by threonine synthase: AHiyo8_56420.

[Modules complete in this genome]
  Pyridoxal phosphate biosynthesis, R5P + glyceraldehyde-3P + glutamine => pyridoxal-P (M00916)
